SRR9220004.asm1 (Gibbons-Lab/2021_microbiome_course_data): Glycine, serine and threonine metabolism
Organism: an organism or community that the file does not name
7 reactions and 6 genes.
The model file names no subsystems; reactions are grouped by the subsystem or pathway that their identifiers have in BiGG, VMH, KEGG or MetaCyc, so a group may be only a fragment of its pathway.

- Choline + Nicotinamide adenine dinucleotide phosphate → Betaine aldehyde + H+ + Nicotinamide adenine dinucleotide phosphate - reduced in the cytosol. CHOLD3, encoded by k141_10_69 or k141_18_380.
- Betaine aldehyde + H2O + Nicotinamide adenine dinucleotide → Glycine betaine + 2 H+ + Nicotinamide adenine dinucleotide - reduced in the cytosol. Betaine-aldehyde dehydrogenase (EC 1.2.1.8), no gene assigned.
- Glycine + H+ + Lipoylprotein S2X → S Aminomethyldihydrolipoylprotein CH6NS2X + CO2 in the cytosol. Glycine-cleavage complex (EC 1.4.4.2), encoded by k141_4_48.
- 2-Oxobutanoate + Coenzyme A + Nicotinamide adenine dinucleotide → CO2 + Nicotinamide adenine dinucleotide - reduced + Propanoyl-CoA in the cytosol. 2-Oxobutanoate dehydrogenase, cytosolic, encoded by k141_42_15.
- L-Serine → 2-aminoprop-2-enoate + H2O + H+ in the cytosol. SERDA, encoded by k141_16_25.
- 2-aminoprop-2-enoate + H2O + H+ → Ammonium + Pyruvate in the cytosol. APDH, no gene assigned.
- L-Serine → H+ + Ammonia + Pyruvate in the cytosol. L-serine ammonia-lyase (EC 4.3.1.15, 4.3.1.17, 4.3.1.19), encoded by k141_12_4.